Organism: Rattus norvegicus
Category: Metabolic

## Summary
A triglyceride (TG, triacylglycerol, TAG, or triacylglyceride) is an ester derived from glycerol and three fatty acids. Triglycerides are the main constituents of body fat in humans and other animals, as well as vegetable fat. They are also present in the blood to enable the bidirectional transference of adipose fat and blood glucose from the liver, and are a major component of human skin oils (Wikipedia). De novo biosynthesis of triglycerides is also known as the phosphatidic acid pathway, and it is mainly associated with the liver and adipose tissue. All membrane-localized enzymes are coloured dark green in the image. First, dihydroxyacetone phosphate (or glycerone phosphate) from glycolysis is used by the cytosolic enzyme glycerol-3-phosphate dehydrogenase [NAD(+)] to synthesize sn-glycerol 3-phosphate. Second, the mitochondrial outer membrane enzyme glycerol-3-phosphate acyltransferase esterifies an acyl-group to the sn-1 position of sn-glycerol 3-phosphate to form 1-acyl-sn-glycerol 3-phosphate (lysophosphatidic acid or LPA). The next three steps are localized to the endoplasmic reticulum membrane. The enzyme 1-acyl-sn-glycerol-3-phosphate acyltransferase converts LPA into phosphatidic acid (1,2-diacyl-sn-glycerol 3-phosphate) by esterifying an acyl-group to the sn-2 position of the glycerol backbone. Next, magnesium-dependent phosphatidate phosphatase catalyzes the conversion of phosphatidic acid into diacylglycerol. Last, the enzyme diacylglycerol O-acyltransferase synthesizes triacylglycerol from diacylglycerol and a fatty acyl-CoA.

## Proteins
Glycerol-3-phosphate dehydrogenase [NAD(+)] (Gpd1l, D3ZAP9); Glycerol-3-phosphate acyltransferase 2, mitochondrial (Gpat2, D3ZI76); 1-acylglycerol-3-phosphate O-acyltransferase 1; Lipin 2; Diacylglycerol O-acyltransferase 1 (Dgat1, Q9ERM3)

## Metabolites
Coenzyme A; DG(i-20:0/18:0/0:0); Dihydroxyacetone phosphate; Glycerol 3-phosphate; Hydrogen Ion; Isoeicosanoyl-CoA; Isooctadecanoyl-CoA; LPA(i-20:0/0:0); NAD; NADH; PA(i-20:0/18:0); Phosphate; Stearoyl-CoA; TG(i-20:0/18:0/i-18:0); Water

## Reactions and transport
1. NADH + Dihydroxyacetone phosphate + Hydrogen Ion => NAD + Glycerol 3-phosphate; catalysed by Glycerol-3-phosphate dehydrogenase [NAD(+)], cytoplasmic (Gpd1l)
2. Isoeicosanoyl-CoA + Glycerol 3-phosphate => Coenzyme A + LPA(i-20:0/0:0); catalysed by Glycerol-3-phosphate acyltransferase 2, mitochondrial (Gpat2)
3. Transport: LPA(i-20:0/0:0) [Mitochondrial Outer Membrane] => LPA(i-20:0/0:0) [Endoplasmic Reticulum Membrane]
4. LPA(i-20:0/0:0) + Stearoyl-CoA => Coenzyme A + PA(i-20:0/18:0); catalysed by 1-acylglycerol-3-phosphate O-acyltransferase 1
5. PA(i-20:0/18:0) + Water => DG(i-20:0/18:0/0:0) + Phosphate; catalysed by Lipin 2
6. Isooctadecanoyl-CoA + DG(i-20:0/18:0/0:0) => Coenzyme A + TG(i-20:0/18:0/i-18:0); catalysed by Diacylglycerol O-acyltransferase (Dgat1)

## Linked pathways
Glycolysis via Dihydroxyacetone phosphate

Pathway: De Novo Triacylglycerol Biosynthesis TG(i-20:0/18:0/i-18:0) (SMP0107430, PW108471)